Cardiolipin Biosynthesis CL(10:0/16:0/18:2(9Z,11Z)/19:0) (SMP0178188)

Organism: Homo sapiens
Category: Metabolic

Description:
Cardiolipin (CL) is an important component of the inner mitochondrial membrane where it constitutes about 20% of the total lipid composition. It is essential for the optimal function of numerous enzymes that are involved in mitochondrial energy metabolism (Wikipedia). Cardiolipin biosynthesis occurs mainly in the mitochondria, but there also exists an alternative synthesis route for CDP-diacylglycerol that takes place in the endoplasmic reticulum. This second route may supplement this pathway. All membrane-localized enzymes are coloured dark green in the image. First, dihydroxyacetone phosphate (or glycerone phosphate) from glycolysis is used by the cytosolic enzyme glycerol-3-phosphate dehydrogenase [NAD(+)] to synthesize sn-glycerol 3-phosphate. Second, the mitochondrial outer membrane enzyme glycerol-3-phosphate acyltransferase esterifies an acyl-group to the sn-1 position of sn-glycerol 3-phosphate to form 1-acyl-sn-glycerol 3-phosphate (lysophosphatidic acid or LPA). Third, the enzyme 1-acyl-sn-glycerol-3-phosphate acyltransferase converts LPA into phosphatidic acid (PA or 1,2-diacyl-sn-glycerol 3-phosphate) by esterifying an acyl-group to the sn-2 position of the glycerol backbone. PA is then transferred to the inner mitochondrial membrane to continue cardiolipin synthesis. Fourth, magnesium-dependent phosphatidate cytidylyltransferase catalyzes the conversion of PA into CDP-diacylglycerol. Fifth, CDP-diacylglycerol--glycerol-3-phosphate 3-phosphatidyltransferase synthesizes phosphatidylglycerophosphate (PGP). Sixth, phosphatidylglycerophosphatase and protein-tyrosine phosphatase dephosphorylates PGP to form phosphatidylglycerol (PG). Last, cardiolipin synthase catalyzes the synthesis of cardiolipin by transferring a phosphatidyl group from a second CDP-diacylglycerol to PG. It requires a divalent metal cation cofactor.

References:
PMID 16678169, PMID 21173190, PMID 22409430, PMID 18238778, PMID 24549054, PMID 7772607, PMID 14702039, PMID 17974005